Anaplerotic Reactions in an organism or community that the file does not name
Subsystem of SRR9274800.asm1 (Gibbons-Lab/2021_microbiome_course_data), a genome-scale metabolic model of an organism or community that the file does not name. It holds 4 reactions and 5 genes.
The model file names no subsystems; reactions are grouped by the subsystem or pathway that their identifiers have in BiGG, VMH, KEGG or MetaCyc, so a group may be only a fragment of its pathway.

- L-Malate + NADP+ -> CO2 + NADPH + Pyruvate in the cytosol. Malic enzyme (NADP) (EC 1.1.1.40), encoded by k141_86_7.
- H2O + Diphosphate -> H+ + 2 Phosphate in the cytosol. Inorganic diphosphatase (EC 3.6.1.1), encoded by k141_16_20 or k141_41_72 or k141_63_154.
- H2O + Inorganic triphosphate -> H+ + Phosphate + Diphosphate in the cytosol. Inorganic triphosphatase (EC 3.6.1.25), encoded by k141_16_20 or k141_63_154.
- CO2 + H2O + Phosphoenolpyruvate -> H+ + Oxaloacetate + Phosphate in the cytosol. Phosphoenolpyruvate carboxylase (EC 4.1.1.31), encoded by k141_58_54.